Pathway: Protein export - Mycobacterium avium subsp. paratuberculosis E93
KEGG pathway mavu03060
Organism: Mycobacterium avium subsp. paratuberculosis E93 (Prokaryotes > Bacteria > Actinomycetota > Mycobacterium)
The steps and any description are KEGG's general ones. This genome's genes are matched to them by orthology.
Class: Genetic Information Processing > Folding, sorting and degradation

[Genes]
- RE97_21525: preprotein translocase subunit SecY [K03076]
- RE97_21085: preprotein translocase subunit SecE [K03073]
- RE97_13355: preprotein translocase subunit SecG [K03075]
- RE97_13965: preprotein translocase subunit SecD [K03072]
- RE97_13960: preprotein translocase subunit SecF [K03074]
- yajC (RE97_13970): preprotein translocase subunit YajC [K03210]
- RE97_22280: protein translocase component YidC [K03217]
- secA (RE97_11470): preprotein translocase subunit SecA [K03070; EC 7.4.2.8]
- RE97_04025: signal recognition particle [K03106; EC 3.6.5.4]
- RE97_03995: cell division protein FtsY [K03110]
- RE97_09515: membrane protein [K01551; EC 7.3.2.7, 7.3.-.-]
- tatA (RE97_09980): preprotein translocase subunit SecA [K03116]
- RE97_06260: preprotein translocase subunit TatB [K03117]
- RE97_09985: preprotein translocase subunit TatC [K03118]
- RE97_04085: signal peptidase I [K03100; EC 3.4.21.89]
- RE97_12945: lipoprotein signal peptidase [K03101; EC 3.4.23.36]
